AGORA2 Escherichia coli KTE41: Glycolysis/gluconeogenesis
Organism: Escherichia coli KTE41
33 reactions and 43 genes.

reaction | equation | compartment | EC | gene rule | PMID
6-phospho-beta-glucosidase | H2O + Salicin 6-phosphate => 2-(Hydroxymethyl)phenol + D-Glucose 6-phosphate | cytosol | 3.2.1.86 | WGC_RS06020 | -
alpha-D-Glucose 6-phosphate ketol-isomerase | D-Glucose 6-phosphate <=> beta-D-glucose 6-phosphate | cytosol | 5.3.1.9 | WGC_RS23050 | -
beta-D-Glucose 6-phosphate ketol-isomerase | beta-D-glucose 6-phosphate <=> D-Fructose 6-phosphate | cytosol | 5.3.1.9 | WGC_RS23050 | -
Phosphofructokinase | ATP + D-Fructose 6-phosphate => ADP + D-Fructose 1,6-bisphosphate + H+ | cytosol | 2.7.1.11 | 1169358.3.2460_23.peg or 1169358.3.4830_22.peg | -
Fructose-Bisphosphate Aldolase | D-Fructose 1,6-bisphosphate <=> Dihydroxyacetone phosphate + Glyceraldehyde 3-phosphate | cytosol | 4.1.2.13 | 1169358.3.2862_4.peg or 1169358.3.3672_5.peg | -
Triose-Phosphate Isomerase | Dihydroxyacetone phosphate <=> Glyceraldehyde 3-phosphate | cytosol | 5.3.1.1 | 1169358.3.4834_45.peg | -
Glyceraldehyde-3-Phosphate Dehydrogenase | Glyceraldehyde 3-phosphate + NAD+ + phosphate <=> 3-Phospho-D-glyceroyl phosphate + H+ + NADH | cytosol | 1.2.1.12, 1.2.1.59 | 1169358.3.2097_11.peg | -
Acylphosphatase | 3-Phospho-D-glyceroyl phosphate + H2O => 3-Phospho-D-glycerate + H+ + phosphate | cytosol | 3.6.1.7 | WGC_RS15505 | -
Phosphoglycerate Kinase | 3-Phospho-D-glycerate + ATP <=> 3-Phospho-D-glyceroyl phosphate + ADP | cytosol | 2.7.2.3 | 1169358.3.3673_30.peg | -
Phosphoglycerate Mutase | D-Glycerate 2-phosphate <=> 3-Phospho-D-glycerate | cytosol | 5.4.2.1, 5.4.2.11, 5.4.2.12 | 1169358.3.1387_33.peg or 1169358.3.4538_34.peg or 1169358.3.479_33.peg | -
Fructose-Bisphosphatase | D-Fructose 1,6-bisphosphate + H2O => D-Fructose 6-phosphate + phosphate | cytosol | 3.1.3.11 | 1169358.3.319_8.peg or 1169358.3.3677_10.peg or 1169358.3.4840_10.peg | -
Glucose-6-Phosphate Isomerase | D-Glucose 6-phosphate <=> D-Fructose 6-phosphate | cytosol | 5.3.1.9 | 1169358.3.15_27.peg | -
phosphoglucomutase | beta D-Glucose 1-phosphate <=> beta-D-glucose 6-phosphate | cytosol | 5.4.2.2 | WGC_RS13610 | -
Phosphoglucomutase | D-Glucose 1-phosphate <=> D-Glucose 6-phosphate | cytosol | 5.4.2.2, 5.4.2.5, 5.4.2.8 | WGC_RS17020 | -
Salicin 6 phosphate glucohydrolase | H2O + Salicin 6-phosphate => 2-(Hydroxymethyl)phenol + beta-D-glucose 6-phosphate | cytosol | 3.2.1.86 | WGC_RS06910 or WGC_RS06020 | -
Arbutin 6-phosphate glucohydrolase | Arbutin 6-phosphate + H2O => D-Glucose 6-phosphate + Hydroquinone | cytosol | 3.2.1.86 | WGC_RS06020 | -
Arbutin 6-phosphate glucohydrolase | Arbutin 6-phosphate + H2O => beta-D-glucose 6-phosphate + Hydroquinone | cytosol | 3.2.1.86 | WGC_RS06910 or WGC_RS06020 | -
Acetyl Coenzyme A Synthetase | Acetate + ATP + CoA => Acetyl-CoA + AMP + Diphosphate | cytosol | 6.2.1.1 | WGC_RS22460 | -
pyruvate dehydrogenase (dihydrolipoamide) reversible | S-Acetyldihydrolipoamide + CoA <=> Acetyl-CoA + dihydrolipoamide | cytosol | 2.3.1.12 | WGC_RS20345 | -
pyruvate dehydrogenase (dihydrolipoamide dehydrogenase) | dihydrolipoamide + NAD+ => H+ + lipoamide + NADH | cytosol | 1.8.1.4 | WGC_RS20340 or WGC_RS20340 or WGC_RS18675 | -
alcohol dehydrogenase (ethanol) | Ethanol + NAD+ <=> Acetaldehyde + H+ + NADH | cytosol | 1.1.1.1, 1.1.1.71 | WGC_RS14285 or WGC_RS00825 or WGC_RS02150 or WGC_RS21420 or WGC_RS13070 or WGC_RS18570 | -
6-phospho-beta-glucosidase | 6-Phospho-beta-D-glucosyl-(1,4)-D-glucose + H2O => D-Glucose 6-phosphate + D-glucose | cytosol | 3.2.1.86 | WGC_RS06020 | -
aldose 1-epimerase (glucose), reversible | beta D-glucose <=> D-glucose | cytosol | 5.1.3.3 | WGC_RS16715 or WGC_RS00810 | -
Hexokinase (D-Glucose:ATP) | ATP + D-glucose => ADP + D-Glucose 6-phosphate + H+ | cytosol | 2.7.1.1, 2.7.1.2 | WGC_RS08405 | -
Enolase | D-Glycerate 2-phosphate <=> H2O + Phosphoenolpyruvate | cytosol | 4.2.1.11 | 1169358.3.3519_3.peg | -
Pyruvate Kinase | ADP + H+ + Phosphoenolpyruvate => ATP + Pyruvate | cytosol | 2.7.1.40 | 1169358.3.2411_36.peg or 1169358.3.2601_36.peg | -
L-Lactate Dehydrogenase | L-lactate + NAD+ <=> H+ + NADH + Pyruvate | cytosol | 1.1.1.27 | WGC_RS01860 | -
phosphoenolpyruvate synthase | ATP + H2O + Pyruvate => AMP + 2 H+ + Phosphoenolpyruvate + phosphate | cytosol | 2.7.9.2 | WGC_RS11750 | -
fructose-1-phosphate kinase | ATP + D-Fructose 1-phosphate => ADP + D-Fructose 1,6-bisphosphate + H+ | cytosol | 2.7.1.56 | WGC_RS09440 and unknown gene | -
Glucose-1-phosphatase, irreversible | D-Glucose 1-phosphate + H2O => D-glucose + phosphate | cytosol | - | WGC_RS15340 or WGC_RS04130 | -
glucose-1-phosphate adenylyltransferase | ATP + D-Glucose 1-phosphate + H+ => ADP alpha-D-glucoside(2-) + Diphosphate | cytosol | 2.7.7.27 | WGC_RS02955 and unknown gene | -
ATPD-glucose 6-phosphotransferase | ATP + beta D-glucose => ADP + beta-D-glucose 6-phosphate + H+ | cytosol | 2.7.1.1 | WGC_RS08405 | -
Phosphofructokinase | ATP + D-Tagatose 6-phosphate => ADP + H+ + D-Tagatose 1,6-biphosphate | cytosol | 2.7.1.11 | (WGC_RS09440 and unknown gene) or WGC_RS00460 | -